One subsystem of ecoli_but (nlarusstone/cf_fba), a genome-scale metabolic model of Escherichia coli str. K-12 substr. MG1655: 194 reactions and 178 genes.
The model file names no subsystems; reactions are grouped by the subsystem or pathway that their identifiers have in BiGG, VMH, KEGG or MetaCyc, so a group may be only a fragment of its pathway.

1. 3-hydroxycinnamate hydroxylase, EC 1.14.13.127
   3-hydroxycinnamic acid + H+ + Nicotinamide adenine dinucleotide - reduced + O2 => 2,3-dihydroxicinnamic acid + H2O + Nicotinamide adenine dinucleotide  (cytoplasm)
   Genes: mhpA [b0347]

2. 2,3-dihydroxycinnamate 1,2-dioxygenase, EC 1.13.11.16
   2,3-dihydroxicinnamic acid + O2 => H+ + 2-hydroxy-6-ketononatrienedioate  (cytoplasm)
   Genes: mhpB [b0348]

3. 2-hydroxy-6-ketononotrienedioate hydrolase, EC 3.7.1.14
   H2O + 2-hydroxy-6-ketononatrienedioate => Fumarate + H+ + 2-Oxopent-4-enoate  (cytoplasm)
   Genes: mhpC [b0349]

4. 2-oxopent-4-enoate hydratase, EC 4.2.1.80
   H2O + 2-Oxopent-4-enoate => 4-Hydroxy-2-oxopentanoate  (cytoplasm)
   Genes: mhpD [b0350]

5. 4-hydroxy-2-oxopentanoate aldolase, EC 4.1.2, 4.1.2.n4, 4.1.3.39
   4-Hydroxy-2-oxopentanoate => Acetaldehyde + Pyruvate  (cytoplasm)
   Genes: mhpE [b0352]

6. aldehyde dehydrogenase (acetaldehyde, NAD), EC 1.2.1.3, 1.2.1.5
   Acetaldehyde + H2O + Nicotinamide adenine dinucleotide => Acetate + 2 H+ + Nicotinamide adenine dinucleotide - reduced  (cytoplasm)
   Genes: puuC [b1300]

7. aldehyde dehydrogenase (acetaldehyde, NADP), EC 1.2.1.-, 1.2.1.4, 1.2.1.5
   Acetaldehyde + H2O + Nicotinamide adenine dinucleotide phosphate => Acetate + 2 H+ + Nicotinamide adenine dinucleotide phosphate - reduced  (cytoplasm)
   Genes: aldB [b3588]

8. 2-dehydro-3-deoxy-6-phosphogalactonate aldolase, EC 4.1.2.21, 4.1.2.55
   2-Dehydro-3-deoxy-D-galactonate 6-phosphate <=> Glyceraldehyde 3-phosphate + Pyruvate  (cytoplasm)
   Genes: dgoA [b4477]

9. Tagatose-bisphosphate aldolase, EC 4.1.2.40
   D-Tagatose 1,6-biphosphate <=> Dihydroxyacetone phosphate + Glyceraldehyde 3-phosphate  (cytoplasm)
   Genes: (kbaZ [b3132] and kbaY [b3137]) or (gatZ [b2095] and gatY [b2096])

10. L-fuculose 1-phosphate aldolase, EC 4.1.2.17
   L-Fuculose 1-phosphate <=> Dihydroxyacetone phosphate + L-Lactaldehyde  (cytoplasm)
   Genes: ygbL [b2738] or fucA [b2800]

11. glycerol-3-phosphate dehydrogenase (NADP), EC 1.1.1.94
   Glycerol 3-phosphate + Nicotinamide adenine dinucleotide phosphate <=> Dihydroxyacetone phosphate + H+ + Nicotinamide adenine dinucleotide phosphate - reduced  (cytoplasm)
   Genes: gpsA [b3608]

12. Rhamnulose-1-phosphate aldolase, EC 4.1.2.19
   L-Rhamnulose 1-phosphate <=> Dihydroxyacetone phosphate + L-Lactaldehyde  (cytoplasm)
   Genes: rhaD [b3902]

13. lactaldehyde dehydrogenase, EC 1.2.1.22
   H2O + L-Lactaldehyde + Nicotinamide adenine dinucleotide => 2 H+ + L-Lactate + Nicotinamide adenine dinucleotide - reduced  (cytoplasm)
   Genes: aldA [b1415]

14. lacaldehyde reductase (S-propane-1,2-diol forming), EC 1.1.1.77
   H+ + L-Lactaldehyde + Nicotinamide adenine dinucleotide - reduced <=> (S)-Propane-1,2-diol + Nicotinamide adenine dinucleotide  (cytoplasm)
   Genes: fucO [b2799]

15. methylisocitrate lyase, EC 4.1.3.30
   methylisocitrate <=> Pyruvate + Succinate  (cytoplasm)
   Genes: prpB [b0331]

16. Propanoyl-CoA: succinate CoA-transferase, EC 2.8.3.1
   Propanoyl-CoA + Succinate => Propionate (n-C3:0) + Succinyl-CoA  (cytoplasm)
   Genes: scpC [b2920]

17. acetate-CoA ligase (ADP-forming), EC 6.2.1.13
   ATP + Coenzyme A + Propionate (n-C3:0) => ADP + Phosphate + Propanoyl-CoA  (cytoplasm)
   Genes: acs [b4069]

18. 2-methylcitrate synthase, EC 2.3.3.5
   H2O + Oxaloacetate + Propanoyl-CoA => 2-Methylcitrate + Coenzyme A + H+  (cytoplasm)
   Genes: prpC [b0333]

19. 2-methylcitrate dehydratase, EC 4.2.1.79
   2-Methylcitrate => cis-2-Methylaconitate + H2O  (cytoplasm)
   Genes: prpD [b0334]

20. 2-methylisocitrate dehydratase, EC 4.2.1.99
   cis-2-Methylaconitate + H2O <=> methylisocitrate  (cytoplasm)
   Genes: acnB [b0118]

21. Phosphate acetyltransferase, EC 2.3.1.222, 2.3.1.8
   Phosphate + Propanoyl-CoA => Coenzyme A + Propanoyl phosphate  (cytoplasm)
   Genes: pta [b2297]

22. Propionate kinase, EC 2.7.2.15
   ADP + Propanoyl phosphate <=> ATP + Propionate (n-C3:0)  (cytoplasm)
   Genes: tdcD [b3115]

23. Methylmalonyl-CoA mutase
   Succinyl-CoA => (S)-Methylmalonyl-CoA  (cytoplasm)
   Genes: scpA [b2917]

24. Methylmalonyl-CoA decarboxylase, EC 4.1.1.41, 4.1.1.9
   H+ + (S)-Methylmalonyl-CoA => CO2 + Propanoyl-CoA  (cytoplasm)
   Genes: scpB [b2919]

25. 3-(3-hydroxy-phenyl)propionate hydroxylase, EC 1.14.13.127
   3-(3-hydroxy-phenyl)propionate + H+ + Nicotinamide adenine dinucleotide - reduced + O2 => 3-(2,3-Dihydroxyphenyl)propanoate + H2O + Nicotinamide adenine dinucleotide  (cytoplasm)
   Genes: mhpA [b0347]

26. 2,3-dihydroxypheylpropionate 1,2-dioxygenase, EC 1.13.11.16
   3-(2,3-Dihydroxyphenyl)propanoate + O2 => H+ + 2-Hydroxy-6-oxonona-2,4-diene-1,9-dioate  (cytoplasm)
   Genes: mhpB [b0348]

27. 2-hydroxy-6-ketonona-2,4-dienedioic acid hydrolase, EC 3.7.1.14
   H2O + 2-Hydroxy-6-oxonona-2,4-diene-1,9-dioate => H+ + 2-Oxopent-4-enoate + Succinate  (cytoplasm)
   Genes: mhpC [b0349]

28. arabinose-5-phosphate isomerase, EC 5.3.1.13
   D-Ribulose 5-phosphate <=> D-Arabinose 5-phosphate  (cytoplasm)
   Genes: kdsD [b3197] or gutQ [b2708]

29. alpha-amylase
   1,4-alpha-D-glucan => Maltohexaose  (cytoplasm)
   Genes: amyA [b1927]

30. Amylomaltase (maltohexaose), EC 2.4.1.25
   Maltose + Maltohexaose => D-Glucose + Maltoheptaose  (cytoplasm)
   Genes: malQ [b3416]

31. D-glucose O-acetyltransferase, EC 2.3.1.79
   Acetyl-CoA + D-Glucose <=> 6-Acetyl-D-glucose + Coenzyme A  (cytoplasm)
   Genes: maa [b0459]

32. xylose isomerase, EC 5.3.1.5
   D-Glucose <=> D-Fructose  (cytoplasm)
   Genes: xylA [b3565]

33. hexokinase (D-fructose:ATP), EC 2.7.1.1, 2.7.1.4
   ATP + D-Fructose => ADP + D-Fructose 6-phosphate + H+  (cytoplasm)
   Genes: mak [b0394]

34. Allulose 6-phosphate epimerase, EC 5.1.3, 5.1.3.-
   Allulose 6-phosphate <=> D-Fructose 6-phosphate  (cytoplasm)
   Genes: alsE [b4085]

35. D-fructose 6-phosphate phosphatase
   D-Fructose 6-phosphate + H2O => D-Fructose + Phosphate  (cytoplasm)
   Genes: ybiV [b0822]

36. mannitol-1-phosphate 5-dehydrogenase, EC 1.1.1.17
   D-Mannitol 1-phosphate + Nicotinamide adenine dinucleotide <=> D-Fructose 6-phosphate + H+ + Nicotinamide adenine dinucleotide - reduced  (cytoplasm)
   Genes: mtlD [b3600]

37. mannose-6-phosphate isomerase, EC 5.3.1.8
   D-Mannose 6-phosphate <=> D-Fructose 6-phosphate  (cytoplasm)
   Genes: manA [b1613]

38. sorbitol-6-phosphate dehydrogenase, EC 1.1.1.140
   Nicotinamide adenine dinucleotide + D-Sorbitol 6-phosphate <=> D-Fructose 6-phosphate + H+ + Nicotinamide adenine dinucleotide - reduced  (cytoplasm)
   Genes: srlD [b2705]

39. Maltodextrin glucosidase (maltoheptaose), EC 3.2.1.20
   H2O + Maltoheptaose => D-Glucose + Maltohexaose  (cytoplasm)
   Genes: malZ [b0403]

40. Maltodextrin glucosidase (maltohexaose), EC 3.2.1.20
   H2O + Maltohexaose => D-Glucose + Maltopentaose  (cytoplasm)
   Genes: malZ [b0403]

41. Amylomaltase (maltopentaose), EC 2.4.1.25
   Maltose + Maltopentaose => D-Glucose + Maltohexaose  (cytoplasm)
   Genes: malQ [b3416]

42. Maltodextrin phosphorylase (maltohexaose), EC 2.4.1.1
   Maltohexaose + Phosphate <=> D-Glucose 1-phosphate + Maltopentaose  (cytoplasm)
   Genes: malP [b3417]

43. Maltodextrin phosphorylase (maltopentaose), EC 2.4.1.1
   Maltopentaose + Phosphate <=> D-Glucose 1-phosphate + Maltotetraose  (cytoplasm)
   Genes: malP [b3417]

44. Maltodextrin phosphorylase (maltoheptaose), EC 2.4.1.1
   Maltoheptaose + Phosphate <=> D-Glucose 1-phosphate + Maltohexaose  (cytoplasm)
   Genes: malP [b3417]

45. phosphoglucomutase, EC 5.4.2.2, 5.4.2.5, 5.4.2.8
   D-Glucose 1-phosphate <=> D-Glucose 6-phosphate  (cytoplasm)
   Genes: yqaB [b2690] or pgm [b0688]

46. Fructoselysine phosphate deglycase
   fructoselysine Phosphate + H2O <=> D-Glucose 6-phosphate + L-Lysine  (cytoplasm)
   Genes: frlB [b3371]

47. alpha,alpha-trehalose-phosphate synthase (UDP-forming), EC 2.4.1.15
   D-Glucose 6-phosphate + UDPglucose => H+ + alpha,alpha'-Trehalose 6-phosphate + UDP  (cytoplasm)
   Genes: otsA [b1896]

48. trehalose-6-phosphate hydrolase, EC 3.2.1.122, 3.2.1.93
   H2O + alpha,alpha'-Trehalose 6-phosphate => D-Glucose 6-phosphate + D-Glucose  (cytoplasm)
   Genes: treC [b4239]

49. trehalose-phosphatase, EC 3.1.3.12
   H2O + alpha,alpha'-Trehalose 6-phosphate => Phosphate + Trehalose  (cytoplasm)
   Genes: otsB [b1897]

50. alpha,alpha-trehalase, EC 3.2.1.28
   H2O + Trehalose => 2 D-Glucose  (cytoplasm)
   Genes: treF [b3519]

51. UDPglucose--hexose-1-phosphate uridylyltransferase, EC 2.7.7.12
   alpha-D-Galactose 1-phosphate + UDPglucose <=> D-Glucose 1-phosphate + UDPgalactose  (cytoplasm)
   Genes: galT [b0758]

52. UDPglucose 4-epimerase, EC 5.1.3.2
   UDPglucose <=> UDPgalactose  (cytoplasm)
   Genes: galE [b0759]

53. Amylomaltase (maltotetraose), EC 2.4.1.25
   Maltose + Maltotetraose => D-Glucose + Maltopentaose  (cytoplasm)
   Genes: malQ [b3416]

54. Maltodextrin glucosidase (maltopentaose), EC 3.2.1.20, 3.2.1.74
   H2O + Maltopentaose => D-Glucose + Maltotetraose  (cytoplasm)
   Genes: malZ [b0403]

55. Maltodextrin glucosidase (maltotetraose)
   H2O + Maltotetraose => D-Glucose + Maltotriose  (cytoplasm)
   Genes: malZ [b0403]

56. Amylomaltase (maltotriose), EC 2.4.1.25
   Maltose + Maltotriose => D-Glucose + Maltotetraose  (cytoplasm)
   Genes: malQ [b3416]

57. Maltodextrin glucosidase (maltotriose), EC 3.2.1.20
   H2O + Maltotriose => D-Glucose + Maltose  (cytoplasm)
   Genes: malZ [b0403]

58. maltose O-acetyltransferase, EC 2.3.1.79
   Acetyl-CoA + Maltose <=> Acetyl-maltose + Coenzyme A  (cytoplasm)
   Genes: maa [b0459]

59. alpha-amylase (periplasm)
   1,4-alpha-D-glucan => Maltohexaose  (periplasm)
   Genes: malS [b3571]

60. Arbutin 6-phosphate glucohydrolase, EC 3.2.1.86
   Arbutin 6-phosphate + H2O => D-Glucose 6-phosphate + Hydroquinone  (cytoplasm)
   Genes: bglA [b2901]

61. N-acetylmuramate 6-phosphate hydrolase, EC 4.2.1.126
   N-acetylmuramate 6-phosphate + H2O => N-Acetyl-D-glucosamine 6-phosphate + D-Lactate  (cytoplasm)
   Genes: murQ [b2428]

62. N-acetylglucosamine-6-phosphate deacetylase, EC 3.5.1.25
   N-Acetyl-D-glucosamine 6-phosphate + H2O => Acetate + D-Glucosamine 6-phosphate  (cytoplasm)
   Genes: nagA [b0677]

63. glucosamine-6-phosphate deaminase, EC 3.5.99.6
   D-Glucosamine 6-phosphate + H2O => D-Fructose 6-phosphate + Ammonium  (cytoplasm)
   Genes: nagB [b0678]

64. N-acetylmannosamine 6-phosphate epimerase, EC 5.1.3.9
   N-Acetyl-D-mannosamine 6-phosphate <=> N-Acetyl-D-glucosamine 6-phosphate  (cytoplasm)
   Genes: nanE [b3223]

65. N-Acetylneuraminate lyase, EC 4.1.3.3
   N-Acetylneuraminate => N-Acetyl-D-mannosamine + Pyruvate  (cytoplasm)
   Genes: nanA [b3225]

66. N-acetyl-D-mannosamine kinase, EC 2.7.1.60
   N-Acetyl-D-mannosamine + ATP => N-Acetyl-D-mannosamine 6-phosphate + ADP + H+  (cytoplasm)
   Genes: nanK [b3222]

67. adenosine hydrolase, EC 3.2.2.1, 3.2.2.7, 3.2.2.8
   Adenosine + H2O => Adenine + D-Ribose  (cytoplasm)
   Genes: rihC [b0030]

68. ribokinase, EC 2.7.1.15
   ATP + D-Ribose => ADP + H+ + alpha-D-Ribose 5-phosphate  (cytoplasm)
   Genes: rbsK [b3752]

69. phosphopentomutase, EC 5.4.2, 5.4.2.2, 5.4.2.7
   alpha-D-Ribose 1-phosphate <=> alpha-D-Ribose 5-phosphate  (cytoplasm)
   Genes: yhfW [b3380] or deoB [b4383]

70. ribose 5-phosphate phosphatase
   H2O + alpha-D-Ribose 5-phosphate => Phosphate + D-Ribose  (cytoplasm)
   Genes: ybiV [b0822]

71. alcohol dehydrogenase (glycerol), EC 1.1.1.21, 1.1.1.72
   D-Glyceraldehyde + H+ + Nicotinamide adenine dinucleotide - reduced <=> Glycerol + Nicotinamide adenine dinucleotide  (cytoplasm)
   Genes: frmA [b0356]

72. Glycerol dehydrogenase, EC 1.1.1.6
   Glycerol + Nicotinamide adenine dinucleotide => Dihydroxyacetone + H+ + Nicotinamide adenine dinucleotide - reduced  (cytoplasm)
   Genes: gldA [b3945]

73. Dihydroxyacetone phosphotransferase, EC 2.7.1.121
   Dihydroxyacetone + Phosphoenolpyruvate => Dihydroxyacetone phosphate + Pyruvate  (cytoplasm)
   Genes: dhaK [b1200] and dhaL [b1199] and dhaM [b1198] and ptsH [b2415] and ptsI [b2416]

74. glycerol kinase, EC 2.7.1.30
   ATP + Glycerol => ADP + Glycerol 3-phosphate + H+  (cytoplasm)
   Genes: glpK [b3926]

75. glycerol-3-phosphatase, EC 3.1.3.2, 3.1.3.21
   Glycerol 3-phosphate + H2O => Glycerol + Phosphate  (cytoplasm)
   Genes: ybiV [b0822]

76. aldehyde dehydrogenase (phenylacetaldehyde, NAD), EC 1.2.1.39, 1.2.1.5
   H2O + Nicotinamide adenine dinucleotide + Phenylacetaldehyde <=> 2 H+ + Nicotinamide adenine dinucleotide - reduced + Phenylacetic acid  (cytoplasm)
   Genes: feaB [b1385]

77. phenylacetate-CoA ligase, EC 6.2.1.30
   ATP + Coenzyme A + Phenylacetic acid => AMP + Phenylacetyl-CoA + Diphosphate  (cytoplasm)
   Genes: paaK [b1398]

78. ring 1,2-phenylacetyl-CoA epoxidase (NADPH)
   H+ + Nicotinamide adenine dinucleotide phosphate - reduced + O2 + Phenylacetyl-CoA => H2O + Nicotinamide adenine dinucleotide phosphate + Ring 1,2-epoxyphenylacetyl-CoA  (cytoplasm)
   Genes: paaA [b1388] and paaB [b1389] and paaC [b1390] and paaD [b1391] and paaE [b1392]

79. ring 1,2-epoxyphenylacetyl-CoA isomerase (oxepin-CoA forming)
   Ring 1,2-epoxyphenylacetyl-CoA <=> 2-oxepin-2(3H)-ylideneacetyl-CoA  (cytoplasm)
   Genes: paaG [b1394]

80. oxepin-CoA hydrolase/ 3-oxo-5,6-dehydrosuberyl-CoA semialdehyde dehydrogenase (NADP+)
   2-oxepin-2(3H)-ylideneacetyl-CoA + 2 H2O + Nicotinamide adenine dinucleotide phosphate => 3-oxo-5,6-dehydrosuberyl-CoA + 2 H+ + Nicotinamide adenine dinucleotide phosphate - reduced  (cytoplasm)
   Genes: paaZ [b1387]

81. 3-oxo-5,6-dehydrosuberyl-CoA thiolase, EC 2.3.1.223
   3-oxo-5,6-dehydrosuberyl-CoA + Coenzyme A => 2,3-dehydroadipyl-CoA + Acetyl-CoA  (cytoplasm)
   Genes: paaG [b1394] and paaJ [b1397]

82. 2,3-dehydroadipyl-CoA hydratase, EC 4.2.1.17
   2,3-dehydroadipyl-CoA + H2O <=> (3S)-3-Hydroxyadipyl-CoA  (cytoplasm)
   Genes: paaF [b1393]

83. 3-hydroxyadipyl-CoA dehydrogenase (NAD+), EC 1.1.1.157, 1.1.1.35
   (3S)-3-Hydroxyadipyl-CoA + Nicotinamide adenine dinucleotide <=> H+ + Nicotinamide adenine dinucleotide - reduced + 3-Oxoadipyl-CoA  (cytoplasm)
   Genes: paaH [b1395]

84. acetyl-CoA:acetoacetyl-CoA transferase, EC 2.8.3.8, 2.8.3.9
   Acetoacetate + Acetyl-CoA => Acetoacetyl-CoA + Acetate  (cytoplasm)
   Genes: atoD [b2221] and atoA [b2222]

85. Acetyl-CoA:butyrate-CoA transferase, EC 2.8.3.8
   Acetyl-CoA + Butyrate (n-C4:0) => Acetate + Butanoyl-CoA  (cytoplasm)
   Genes: atoD [b2221] and atoA [b2222]

86. Acetyl-CoA:hexanoate-CoA transferase, EC 2.8.3.8
   Acetyl-CoA + Hexanoate (n-C6:0) => Acetate + Hexanoyl-CoA (n-C6:0CoA)  (cytoplasm)
   Genes: atoD [b2221] and atoA [b2222]

87. aldehyde dehydrogenase (propanal, NADP)
   H2O + Nicotinamide adenine dinucleotide phosphate + Propanal => 2 H+ + Nicotinamide adenine dinucleotide phosphate - reduced + Propionate (n-C3:0)  (cytoplasm)
   Genes: aldB [b3588]

88. aldehyde dehydrogenase (butanal, NAD)
   Butanal + H2O + Nicotinamide adenine dinucleotide => Butyrate (n-C4:0) + 2 H+ + Nicotinamide adenine dinucleotide - reduced  (cytoplasm)

89. Allose kinase, EC 2.7.1.55
   D-Allose + ATP => ADP + D-Allose 6-phosphate + H+  (cytoplasm)
   Genes: alsK [b4084]

90. Allose 6-phosphate isomerase, EC 5.3.1.6
   D-Allose 6-phosphate <=> Allulose 6-phosphate  (cytoplasm)
   Genes: rpiB [b4090]

91. allantoate amidohydrolase, EC 3.5.3.9
   Allantoate + 2 H2O + 2 H+ => CO2 + 2 Ammonium + (-)-Ureidoglycolate  (cytoplasm)
   Genes: allC [b0516]

92. ureidoglycolate dehydrogenase, EC 1.1.1.154, 1.1.1.350
   Nicotinamide adenine dinucleotide + (-)-Ureidoglycolate => H+ + Nicotinamide adenine dinucleotide - reduced + Oxalureate  (cytoplasm)
   Genes: allD [b0517]

93. altronate hydrolase, EC 4.2.1.7
   D-Altronate => 2-Dehydro-3-deoxy-D-gluconate + H2O  (cytoplasm)
   Genes: uxaA [b3091]

94. 2-dehydro-3-deoxygluconokinase, EC 2.7.1.178, 2.7.1.45
   2-Dehydro-3-deoxy-D-gluconate + ATP => 2-Dehydro-3-deoxy-D-gluconate 6-phosphate + ADP + H+  (cytoplasm)
   Genes: kdgK [b3526]

95. L-arabinose isomerase, EC 5.3.1.4, 5.3.1.5
   L-Arabinose <=> L-Ribulose  (cytoplasm)
   Genes: araA [b0062]

96. L-ribulokinase (L-ribulose), EC 2.7.1.16
   ATP + L-Ribulose => ADP + H+ + L-Ribulose 5-phosphate  (cytoplasm)
   Genes: araB [b0063]

97. L-ribulose-phosphate 4-epimerase, EC 5.1.3.4
   L-Ribulose 5-phosphate <=> D-Xylulose 5-phosphate  (cytoplasm)
   Genes: ulaF [b4198] or sgbE [b3583] or araD [b0061]

98. L-ascorbate 6-phosphate lactonase, EC 3.1.1, 3.1.1.-
   L-ascorbate-6-phosphate + H2O => 3-keto-L-gulonate-6-phosphate + H+  (cytoplasm)
   Genes: ulaG [b4192]

99. 3-keto-L-gulonate 6-phosphate decarboxylase, EC 4.1.1.85
   3-keto-L-gulonate-6-phosphate + H+ => CO2 + L-Xylulose 5-phosphate  (cytoplasm)
   Genes: ulaD [b4196] or sgbH [b3581]

100. L-xylulose 5-phosphate 3-epimerase, EC 5.-.-.-, 5.1.3.22
   L-Xylulose 5-phosphate => L-Ribulose 5-phosphate  (cytoplasm)
   Genes: ulaE [b4197]

101. Cinnamate dioxygenase, EC 1.14.12.19
   trans-Cinnamate + H+ + Nicotinamide adenine dinucleotide - reduced + O2 => cis-3-(3-carboxyethenyl)-3,5-cyclohexadiene-1,2-diol + Nicotinamide adenine dinucleotide  (cytoplasm)
   Genes: hcaE [b2538] and hcaF [b2539] and hcaC [b2540] and hcaD [b2542]

102. 2,3-dihydroxycinnamate dehydrogenase, EC 1.3.1.87
   cis-3-(3-carboxyethenyl)-3,5-cyclohexadiene-1,2-diol + Nicotinamide adenine dinucleotide => 2,3-dihydroxicinnamic acid + H+ + Nicotinamide adenine dinucleotide - reduced  (cytoplasm)
   Genes: hcaB [b2541]

103. Cytidine hydrolase, EC 3.2.2.3, 3.2.2.8
   Cytidine + H2O => Cytosine + D-Ribose  (cytoplasm)
   Genes: rihB [b2162] or rihA [b0651] or rihC [b0030]

104. 2,3-diaminopropionate amonnia lyase, EC 4.3.1.15
   2,3-diaminopropionate + H2O => 2 Ammonium + Pyruvate  (cytoplasm)
   Genes: ygeX [b2871]

105. diacetylchitobiose-6-phosphate hydrolase
   diacetylchitobiose-6-phosphate + H2O => N-Acetyl-D-glucosamine 6-phosphate + N-Acetyl-D-glucosamine  (cytoplasm)
   Genes: chbF [b1734]

106. dihydropteridine reductase, EC 1.5.1.34
   6,7-Dihydropteridine + 3 H+ + Nicotinamide adenine dinucleotide phosphate - reduced => Nicotinamide adenine dinucleotide phosphate + 5,6,7,8-tetrahydropteridine  (cytoplasm)
   Genes: nfsB [b0578] Closed in the default model.

107. dihydropteridine reductase (NADH), EC 1.5.1.34
   6,7-Dihydropteridine + 3 H+ + Nicotinamide adenine dinucleotide - reduced => Nicotinamide adenine dinucleotide + 5,6,7,8-tetrahydropteridine  (cytoplasm)
   Genes: nfsB [b0578] Closed in the default model.

108. 2,5-diketo-D-gluconate reductase
   2,5-diketo-D-gluconate + H+ + Nicotinamide adenine dinucleotide phosphate - reduced => 2-Dehydro-L-gulonate + Nicotinamide adenine dinucleotide phosphate  (cytoplasm)
   Genes: dkgB [b0207] or dkgA [b3012]

109. 2-Dehydro-L-gulonate reductase to gluconate (NADH)
   2-Dehydro-L-gulonate + H+ + Nicotinamide adenine dinucleotide - reduced => D-Gluconate + Nicotinamide adenine dinucleotide  (cytoplasm)
   Genes: ghrB [b3553]

110. 5-dehydro-D-gluconate reductase, EC 1.1.1, 1.1.1.69
   5-Dehydro-D-gluconate + H+ + Nicotinamide adenine dinucleotide phosphate - reduced <=> D-Gluconate + Nicotinamide adenine dinucleotide phosphate  (cytoplasm)
   Genes: idnO [b4266]

111. gluconokinase, EC 2.7.1.12
   ATP + D-Gluconate => 6-Phospho-D-gluconate + ADP + H+  (cytoplasm)
   Genes: idnK [b4268] or gntK [b3437]

112. 2-Dehydro-L-gulonate reductase to gluconate (NADPH)
   2-Dehydro-L-gulonate + H+ + Nicotinamide adenine dinucleotide phosphate - reduced => D-Gluconate + Nicotinamide adenine dinucleotide phosphate  (cytoplasm)
   Genes: ghrB [b3553]

113. 2-dehydro-L-gulonate reductase (NADH)
   2-Dehydro-L-gulonate + H+ + Nicotinamide adenine dinucleotide - reduced => L-Idonate + Nicotinamide adenine dinucleotide  (cytoplasm)
   Genes: ghrB [b3553]

114. L-idonate 5-dehydrogenase, EC 1.1.1.264, 1.1.1.366
   5-Dehydro-D-gluconate + H+ + Nicotinamide adenine dinucleotide - reduced <=> L-Idonate + Nicotinamide adenine dinucleotide  (cytoplasm)
   Genes: idnD [b4267]

115. 2-dehydro-L-gulonate reductase (NADPH)
   2-Dehydro-L-gulonate + H+ + Nicotinamide adenine dinucleotide phosphate - reduced => L-Idonate + Nicotinamide adenine dinucleotide phosphate  (cytoplasm)
   Genes: ghrB [b3553]

116. 2,5-diketo-D-gluconate reductase (NADH)
   2,5-diketo-D-gluconate + H+ + Nicotinamide adenine dinucleotide - reduced => 5-Dehydro-D-gluconate + Nicotinamide adenine dinucleotide  (cytoplasm)
   Genes: ghrB [b3553]

117. L-indonate 5-dehydrogenase (NADP), EC 1.1.1.264
   5-Dehydro-D-gluconate + H+ + Nicotinamide adenine dinucleotide phosphate - reduced => L-Idonate + Nicotinamide adenine dinucleotide phosphate  (cytoplasm)
   Genes: idnD [b4267]

118. 2,5-diketo-D-gluconate reductase (NADPH), EC 1.1.1, 1.1.1.215
   2,5-diketo-D-gluconate + H+ + Nicotinamide adenine dinucleotide phosphate - reduced => 5-Dehydro-D-gluconate + Nicotinamide adenine dinucleotide phosphate  (cytoplasm)
   Genes: ghrB [b3553]

119. 2,3 dioxo-L-gulonate reductase, EC 1.1.1.130
   2,3-Dioxo-L-gulonate + H+ + Nicotinamide adenine dinucleotide - reduced => 3-Dehydro-L-gulonate + Nicotinamide adenine dinucleotide  (cytoplasm)
   Genes: yiaK [b3575]

120. 3-keto-L-gulonate kinase, EC 2.7.1.53
   3-Dehydro-L-gulonate + ATP => 3-keto-L-gulonate-6-phosphate + ADP + H+  (cytoplasm)
   Genes: lyxK [b3580]

121. D(-)-tartrate dehydratase, EC 4.2.1.81
   D-tartrate => H2O + Oxaloacetate  (cytoplasm)
   Genes: fumB [b4122]

122. L-fucose isomerase, EC 5.3.1.3
   L-Fucose <=> L-fuculose  (cytoplasm)
   Genes: fucI [b2802]

123. L-fuculokinase, EC 2.7.1.51
   ATP + L-fuculose => ADP + L-Fuculose 1-phosphate + H+  (cytoplasm)
   Genes: fucK [b2803]

124. beta-fructofuranosidase, EC 3.2.1.26
   H2O + Sucrose 6-phosphate => D-Fructose + D-Glucose 6-phosphate  (cytoplasm)

125. fructose-1-phosphate kinase, EC 2.7.1.56
   ATP + D-Fructose 1-phosphate => ADP + D-Fructose 1,6-bisphosphate + H+  (cytoplasm)
   Genes: fruK [b2168]

126. fructoselysine 3-epimerase
   psicoselysine <=> fructoselysine  (cytoplasm)
   Genes: frlC [b4474]

127. Fructoselysine Kinase
   ATP + fructoselysine => ADP + fructoselysine Phosphate + H+  (cytoplasm)
   Genes: frlD [b3374]

128. glycerol-2-phosphate phosphatase, EC 3.1.3.19
   Glycerol 2-phosphate + H2O => Glycerol + Phosphate  (cytoplasm)
   Genes: suhB [b2533]

129. glycerol 2-phosphate phosphatase (periplasmic), EC 3.1.3.19
   Glycerol 2-phosphate + H2O => Glycerol + Phosphate  (periplasm)
   Genes: aphA [b4055]

130. galactarate dehydratase, EC 4.2.1.42
   D-Galactarate => 5-Dehydro-4-deoxy-D-glucarate + H2O  (cytoplasm)
   Genes: garD [b3128]

131. 5-dehydro-4-deoxyglucarate aldolase, EC 4.1.2.20
   5-Dehydro-4-deoxy-D-glucarate => 2-Hydroxy-3-oxopropanoate + Pyruvate  (cytoplasm)
   Genes: garL [b3126]

132. hydroxypyruvate isomerase, EC 5.3.1.22
   Hydroxypyruvate <=> 2-Hydroxy-3-oxopropanoate  (cytoplasm)
   Genes: hyi [b0508]

133. tartronate semialdehyde reductase, EC 1.1.1, 1.1.1.60
   2-Hydroxy-3-oxopropanoate + H+ + Nicotinamide adenine dinucleotide - reduced <=> (R)-Glycerate + Nicotinamide adenine dinucleotide  (cytoplasm)
   Genes: glxR [b0509] or garR [b3125]

134. L-galactonate oxidoreductase, EC 1.1.1.
   L-Galactonate + Nicotinamide adenine dinucleotide => H+ + Nicotinamide adenine dinucleotide - reduced + D-Tagaturonate  (cytoplasm)
   Genes: lgoD [b4358]

135. glucuronate isomerase (D-galacturonate), EC 5.3.1.12
   D-Galacturonate <=> D-Tagaturonate  (cytoplasm)
   Genes: uxaC [b3092]

136. tagaturonate reductase, EC 1.1.1.58
   D-Altronate + Nicotinamide adenine dinucleotide <=> H+ + Nicotinamide adenine dinucleotide - reduced + D-Tagaturonate  (cytoplasm)
   Genes: uxaB [b1521]

137. galactonate dehydratase, EC 4.2.1.140, 4.2.1.6
   D-Galactonate => 2-Dehydro-3-deoxy-D-galactonate + H2O  (cytoplasm)
   Genes: dgoD [b4478]

138. 2-dehydro-3-deoxygalactonokinase, EC 2.7.1.178, 2.7.1.58
   2-Dehydro-3-deoxy-D-galactonate + ATP => 2-Dehydro-3-deoxy-D-galactonate 6-phosphate + ADP + H+  (cytoplasm)
   Genes: dgoK [b3693]

139. aldose-1-epimerase, EC 5.1.3.3
   beta D-Galactose => D-Galactose  (periplasm)
   Genes: galM [b0756]

140. a-galactosidase (melibiose), EC 3.2.1.22
   H2O + Melibiose => D-Galactose + D-Glucose  (cytoplasm)
   Genes: melA [b4119]

141. galactokinase, EC 2.7.1.6
   ATP + D-Galactose <=> ADP + alpha-D-Galactose 1-phosphate + H+  (cytoplasm)
   Genes: wcaK [b2045] or galK [b0757]

142. glucarate dehydratase, EC 4.2.1.40
   D-Glucarate => 5-Dehydro-4-deoxy-D-glucarate + H2O  (cytoplasm)
   Genes: gudX [b2788] or gudD [b2787]

143. Galactitol-1-phosphate dehydrogenase, EC 1.1.1.251, 1.1.1.
   Galactitol 1-phosphate + Nicotinamide adenine dinucleotide <=> H+ + Nicotinamide adenine dinucleotide - reduced + D-Tagatose 6-phosphate  (cytoplasm)
   Genes: gatD [b2091]

144. Phosphofructokinase, EC 2.7.1.11, 2.7.1.144, 2.7.1.56
   ATP + D-Tagatose 6-phosphate => ADP + H+ + D-Tagatose 1,6-biphosphate  (cytoplasm)
   Genes: pfkA [b3916]

145. glucuronate isomerase (D-glucuronate), EC 5.3.1.12
   D-Glucuronate <=> D-Fructuronate  (cytoplasm)
   Genes: uxaC [b3092]

146. Mannonate oxidoreductase, EC 1.1.1.57
   D-Mannonate + Nicotinamide adenine dinucleotide <=> D-Fructuronate + H+ + Nicotinamide adenine dinucleotide - reduced  (cytoplasm)
   Genes: uxuB [b4323]

147. Hydroxypyruvate reductase (NADH), EC 1.1.1.26, 1.1.1.29, 1.1.1.81
   H+ + Hydroxypyruvate + Nicotinamide adenine dinucleotide - reduced => (R)-Glycerate + Nicotinamide adenine dinucleotide  (cytoplasm)
   Genes: ghrA [b1033] or ghrB [b3553]

148. Hydroxypyruvate reductase (NADPH), EC 1.1.1, 1.1.1.79, 1.1.1.81
   H+ + Hydroxypyruvate + Nicotinamide adenine dinucleotide phosphate - reduced => (R)-Glycerate + Nicotinamide adenine dinucleotide phosphate  (cytoplasm)
   Genes: ghrA [b1033] or ghrB [b3553]

149. b-galactosidase, EC 3.2.1.108, 3.2.1.23
   H2O + Lactose => D-Galactose + D-Glucose  (cytoplasm)
   Genes: lacZ [b0344]

150. b-galactosidase, EC 3.2.1.108, 3.2.1.23
   H2O + Lactose => D-Galactose + D-Glucose  (periplasm)
   Genes: bglX [b2132]

151. Lyxose isomerase, EC 5.3.1.-
   L-Lyxose => L-Xylulose  (cytoplasm)
   Genes: rhaA [b3903]

152. L-xylulokinase, EC 2.7.1.53
   ATP + L-Xylulose => ADP + H+ + L-Xylulose 5-phosphate  (cytoplasm)
   Genes: araB [b0063] or lyxK [b3580]

153. malate decarboxylating oxidoreductase (decarboxylating), EC 1.1.1.83
   D-Malate + Nicotinamide adenine dinucleotide => CO2 + Nicotinamide adenine dinucleotide - reduced + Pyruvate  (cytoplasm)
   Genes: dmlA [b1800]

154. 2-O-alpha-mannosyl-6-phosphate-D-glycerate hydrolase, EC 3.2.1.170
   H2O + 2(alpha-D-Mannosyl-6-phosphate)-D-glycerate => (R)-Glycerate + D-Mannose 6-phosphate  (cytoplasm)
   Genes: mngB [b0732]

155. mannose 6-phosphate phosphatase
   H2O + D-Mannose 6-phosphate => D-Mannose + Phosphate  (cytoplasm)
   Genes: ybiV [b0822]

156. hexokinase (D-mannose:ATP), EC 2.7.1.1, 2.7.1.7
   ATP + D-Mannose => ADP + H+ + D-Mannose 6-phosphate  (cytoplasm)

157. phosphomannomutase, EC 5.4.2.8
   D-Mannose 1-phosphate <=> D-Mannose 6-phosphate  (cytoplasm)
   Genes: cpsG [b2048]

158. D-mannonate hydrolyase, EC 4.2.1.8
   D-Mannonate => 2-Dehydro-3-deoxy-D-gluconate + H2O  (cytoplasm)
   Genes: uxuA [b4322]

159. 2-Oxobutanoate formate lyase, EC 2.3.1, 2.3.1.54
   2-Oxobutanoate + Coenzyme A => Formate + Propanoyl-CoA  (cytoplasm)
   Genes: ((pflA [b0902] and pflB [b0903]) and grcA [b2579]) or (pflA [b0902] and pflB [b0903]) or (pflA [b0902] and tdcE [b3114])

160. Formyl-CoA Transferase, EC 2.8.3.16
   Formyl-CoA + Oxalate <=> Formate + Oxalyl-CoA  (cytoplasm)
   Genes: frc [b2374]

161. Oxalyl-CoA decarboxylase, EC 4.1.1.8
   H+ + Oxalyl-CoA => CO2 + Formyl-CoA  (cytoplasm)
   Genes: oxc [b2373]

162. Phosphoglycolate phosphatase, EC 3.1.3.18
   2-Phosphoglycolate + H2O => Glycolate + Phosphate  (cytoplasm)
   Genes: gph [b3385]

163. Glycolate oxidase
   Glycolate + Ubiquinone-8 => Glyoxylate + Ubiquinol-8  (cytoplasm)
   Genes: glcD [b2979] and glcF [b4467] and glcE [b4468]

164. Glycolate oxidase
   Glycolate + Menaquinone 8 => Glyoxylate + Menaquinol 8  (cytoplasm)
   Genes: glcD [b2979] and glcF [b4467] and glcE [b4468]

165. Glycolate oxidase
   2-Demethylmenaquinone 8 + Glycolate => 2-Demethylmenaquinol 8 + Glyoxylate  (cytoplasm)
   Genes: glcD [b2979] and glcF [b4467] and glcE [b4468]

166. Phytase (periplasm)
   6 H2O + myo-Inositol hexakisphosphate => myo-Inositol + 6 Phosphate  (periplasm)
   Genes: appA [b0980]

167. phosphopentomutase 2 (deoxyribose), EC 5.4.2.7
   2-Deoxy-D-ribose 1-phosphate <=> 2-Deoxy-D-ribose 5-phosphate  (cytoplasm)
   Genes: deoB [b4383]

168. deoxyribose-phosphate aldolase, EC 4.1.2.4
   2-Deoxy-D-ribose 5-phosphate => Acetaldehyde + Glyceraldehyde 3-phosphate  (cytoplasm)
   Genes: deoC [b4381]

169. Phenylpropanoate Dioxygenase, EC 1.14.12.19
   H+ + Nicotinamide adenine dinucleotide - reduced + O2 + Phenylpropanoate => cis-3-(3-carboxyethyl)-3,5-cyclohexadiene-1,2-diol + Nicotinamide adenine dinucleotide  (cytoplasm)
   Genes: hcaE [b2538] and hcaF [b2539] and hcaC [b2540] and hcaD [b2542]

170. 2,3-dihydroxyphenylpropionate dehydrogenase, EC 1.3.1.87
   cis-3-(3-carboxyethyl)-3,5-cyclohexadiene-1,2-diol + Nicotinamide adenine dinucleotide => 3-(2,3-Dihydroxyphenyl)propanoate + H+ + Nicotinamide adenine dinucleotide - reduced  (cytoplasm)
   Genes: hcaB [b2541]

171. ribose 1-phosphokinase
   ATP + alpha-D-Ribose 1-phosphate => ADP + H+ + D-Ribose 1,5-bisphosphate  (cytoplasm)

172. ribose-1,5-bisphosphokinase, EC 2.7.4.23
   ATP + D-Ribose 1,5-bisphosphate => ADP + 5-Phospho-alpha-D-ribose 1-diphosphate  (cytoplasm)
   Genes: phnN [b4094]

173. ribose 5-phosphate phosphatase
   H2O + alpha-D-Ribose 5-phosphate => Phosphate + D-Ribose  (periplasm)
   Genes: aphA [b4055]

174. L-rhamnose isomerase, EC 5.3.1.14
   L-Rhamnose <=> L-Rhamnulose  (cytoplasm)
   Genes: rhaA [b3903]

175. rhamnulokinase, EC 2.7.1.5
   ATP + L-Rhamnulose => ADP + H+ + L-Rhamnulose 1-phosphate  (cytoplasm)
   Genes: rhaB [b3904]

176. L(+)-tartrate dehydratase, EC 4.2.1.32
   L-tartrate => H2O + Oxaloacetate  (cytoplasm)
   Genes: ttdA [b3061] and ttdB [b3062]

177. Taurine dioxygenase, EC 1.14.11.17
   2-Oxoglutarate + O2 + Taurine => Aminoacetaldehyde + CO2 + H+ + Sulfite + Succinate  (cytoplasm)
   Genes: tauD [b0368]

178. alpha,alpha-trehalase (periplasm), EC 3.2.1.28
   H2O + Trehalose => 2 D-Glucose  (periplasm)
   Genes: treA [b1197]

179. UDP-N-acetyl-D-galactosamine pyrophosphohydrolase (periplasm), EC 3.6.1.45
   H2O + UDP-N-acetyl-D-galactosamine => N-Acetyl-D-galactosamine 1-phosphate + 2 H+ + UMP  (periplasm)
   Genes: ushA [b0480]

180. N-acetyl-D-galactosamine 1-phosphatase (periplasm), EC 3.1.3.10
   N-Acetyl-D-galactosamine 1-phosphate + H2O => N-Acetyl-D-galactosamine + Phosphate  (periplasm)

181. UDP-N-acetyl-D-glucosamine pyrophosphohydrolase (periplasm), EC 3.6.1.45
   H2O + UDP-N-acetyl-D-glucosamine => N-Acetyl-D-glucosamine 1-phosphate + 2 H+ + UMP  (periplasm)
   Genes: ushA [b0480]

182. N-acetyl-D-glucosamine 1-phosphatase (periplasm), EC 3.1.3.10
   N-Acetyl-D-glucosamine 1-phosphate + H2O => N-Acetyl-D-glucosamine + Phosphate  (periplasm)

183. UDPgalactose pyrophosphohydrolase, EC 3.6.1.45
   H2O + UDPgalactose => alpha-D-Galactose 1-phosphate + 2 H+ + UMP  (periplasm)
   Genes: ushA [b0480]

184. D-galactose 1-phosphatase, EC 3.1.3.94
   alpha-D-Galactose 1-phosphate + H2O => D-Galactose + Phosphate  (periplasm)
   Genes: agp [b1002]

185. UDPglucose pyrophosphohydrolase, EC 3.6.1.45, 3.6.1.8, 3.6.1.9
   H2O + UDPglucose => D-Glucose 1-phosphate + 2 H+ + UMP  (periplasm)
   Genes: ushA [b0480]

186. UDP-D-glucuronate pyrophosphohydrolase (periplasm)
   H2O + UDP-D-glucuronate => D-Glucuronate 1-phosphate + 2 H+ + UMP  (periplasm)
   Genes: ushA [b0480]

187. Glucuronate 1-phosphate phosphatase (periplasm)
   D-Glucuronate 1-phosphate + H2O => D-Glucuronate + Phosphate  (periplasm)

188. Uridine hydrolase, EC 3.2.2.3
   H2O + Uridine => D-Ribose + Uracil  (cytoplasm)
   Genes: rihB [b2162] or rihA [b0651] or rihC [b0030]

189. xylose isomerase, EC 5.3.1.5
   D-Xylose <=> D-Xylulose  (cytoplasm)
   Genes: xylA [b3565]

190. xylulokinase, EC 2.7.1.17
   ATP + D-Xylulose => ADP + H+ + D-Xylulose 5-phosphate  (cytoplasm)
   Genes: araB [b0063] or xylB [b3564]

191. gamma-glutamyl-gamma aminobutyric acid dehydrogenase, EC 1.2.1.-
   gamma-glutamyl-gamma-butyraldehyde + H2O + Nicotinamide adenine dinucleotide phosphate <=> gamma-glutamyl-gamma aminobutyric acid + 2 H+ + Nicotinamide adenine dinucleotide phosphate - reduced  (cytoplasm)
   Genes: puuC [b1300]

192. gamma-glutamyl-gamma-aminobutyric acid hydrolase, EC 3.5.1.94
   gamma-glutamyl-gamma aminobutyric acid + H2O => 4-Aminobutanoate + L-Glutamate  (cytoplasm)
   Genes: puuD [b1298]

193. gamma glutamyl putrescine synthase, EC 6.3.1.11
   ATP + L-Glutamate + Putrescine => ADP + gamma-glutamyl-putrescine + H+ + Phosphate  (cytoplasm)
   Genes: puuA [b1297]

194. gamma glutamyl putrescine oxidase
   gamma-glutamyl-putrescine + H2O + O2 => gamma-glutamyl-gamma-butyraldehyde + Hydrogen peroxide + Ammonium  (cytoplasm)
   Genes: puuB [b1301]

Subsystem: Alternate Carbon Metabolism